Pathway: Carbon metabolism - Levilactobacillus namurensis
KEGG pathway lna01200
Organism: Levilactobacillus namurensis (Prokaryotes > Bacteria > Bacilli > Levilactobacillus)
Derived from the reference map by orthology, which does not show that the pathway is active here.
Class: Pathway map

## Pentose phosphate pathway (Pentose phosphate cycle) (module M00004, complete in this genome)
Step 1: beta-D-Glucose 6-phosphate => D-Glucono-1,5-lactone 6-phosphate. beta-D-Glucose 6-phosphate + NADP+ <=> D-Glucono-1,5-lactone 6-phosphate + NADPH + H+ (R02736, EC 1.1.1.363, 1.1.1.49). Catalysed by glucose-6-phosphate 1-dehydrogenase: zwf (RIN67_00980). Alternatively: beta-D-Glucose 6-phosphate + NAD+ <=> D-Glucono-1,5-lactone 6-phosphate + NADH + H+ (R10907, EC 1.1.1.363). Catalysed by glucose-6-phosphate 1-dehydrogenase: zwf.
Step 2: D-Glucono-1,5-lactone 6-phosphate => 6-Phospho-D-gluconate. D-Glucono-1,5-lactone 6-phosphate + H2O <=> 6-Phospho-D-gluconate (R02035, EC 3.1.1.31). Catalysed by 6-phosphogluconolactonase: RIN67_03475.
Step 3: 6-Phospho-D-gluconate => D-Ribulose 5-phosphate. 6-Phospho-D-gluconate + NADP+ <=> D-Ribulose 5-phosphate + CO2 + NADPH + H+ (R01528, EC 1.1.1.44). Catalysed by 6-phosphogluconate dehydrogenase: gndA (RIN67_00970), gnd (RIN67_07555). Alternatively: 6-Phospho-D-gluconate + NAD+ <=> D-Ribulose 5-phosphate + CO2 + NADH + H+ (R10221, EC 1.1.1.343). Catalysed by 6-phosphogluconate dehydrogenase: gndA, gnd.
Step 4: D-Ribulose 5-phosphate <=> D-Xylulose 5-phosphate (R01529, EC 5.1.3.1). Catalysed by ribulose-phosphate 3-epimerase: rpe (RIN67_05860).
Step 5: From the product of step 3: D-Ribulose 5-phosphate <=> D-Ribose 5-phosphate. D-Ribose 5-phosphate <=> D-Ribulose 5-phosphate (R01056, EC 5.3.1.6). Catalysed by ribose 5-phosphate isomerase A: rpiA (RIN67_10210), rpiA (RIN67_12380).
Step 6: D-Ribose 5-phosphate + D-Xylulose 5-phosphate <=> Sedoheptulose 7-phosphate + D-Glyceraldehyde 3-phosphate. Sedoheptulose 7-phosphate + D-Glyceraldehyde 3-phosphate <=> D-Ribose 5-phosphate + D-Xylulose 5-phosphate (R01641, EC 2.2.1.1). Catalysed by transketolase: tkt (RIN67_07820), tkt (RIN67_12395).
Step 7: Sedoheptulose 7-phosphate + D-Glyceraldehyde 3-phosphate <=> D-Erythrose 4-phosphate + D-Fructose 6-phosphate (R08575, EC 2.2.1.2). Catalysed by transaldolase: RIN67_06995.
Step 8: D-Erythrose 4-phosphate + D-Xylulose 5-phosphate <=> D-Fructose 6-phosphate + D-Glyceraldehyde 3-phosphate. D-Fructose 6-phosphate + D-Glyceraldehyde 3-phosphate <=> D-Erythrose 4-phosphate + D-Xylulose 5-phosphate (R01067, EC 2.2.1.1). Catalysed by transketolase: tkt.
Step 9: D-Fructose 6-phosphate <=> alpha-D-Glucose 6-phosphate. alpha-D-Glucose 6-phosphate <=> D-Fructose 6-phosphate (R13199, EC 5.3.1.9). Catalysed by glucose-6-phosphate isomerase: RIN67_09390.
Step 10: alpha-D-Glucose 6-phosphate <=> beta-D-Glucose 6-phosphate (R02739, EC 5.3.1.9). Catalysed by glucose-6-phosphate isomerase: RIN67_09390.

## Glycolysis, core module involving three-carbon compounds (module M00002, complete in this genome)
Step 1: Glycerone phosphate <=> D-Glyceraldehyde 3-phosphate. D-Glyceraldehyde 3-phosphate <=> Glycerone phosphate (R01015, EC 5.3.1.1). Catalysed by triosephosphate isomerase (TIM): tpiA (RIN67_09700).
Step 2: D-Glyceraldehyde 3-phosphate <=> 3-Phospho-D-glyceroyl phosphate. D-Glyceraldehyde 3-phosphate + Orthophosphate + NAD+ <=> 3-Phospho-D-glyceroyl phosphate + NADH + H+ (R01061, EC 1.2.1.12). Catalysed by glyceraldehyde 3-phosphate dehydrogenase (phosphorylating): gap (RIN67_09720).
Step 3: 3-Phospho-D-glyceroyl phosphate <=> 3-Phospho-D-glycerate. ATP + 3-Phospho-D-glycerate <=> ADP + 3-Phospho-D-glyceroyl phosphate (R01512, EC 2.7.2.3). Catalysed by phosphoglycerate kinase: RIN67_09715.
Step 4: 3-Phospho-D-glycerate <=> 2-Phospho-D-glycerate. 2-Phospho-D-glycerate <=> 3-Phospho-D-glycerate (R01518, EC 5.4.2.11). Catalysed by 2,3-bisphosphoglycerate-dependent phosphoglycerate mutase: RIN67_02510, RIN67_10245.
Step 5: 2-Phospho-D-glycerate <=> Phosphoenolpyruvate. 2-Phospho-D-glycerate <=> Phosphoenolpyruvate + H2O (R00658, EC 4.2.1.11). Catalysed by enolase 1/2/3: eno (RIN67_09695).
Step 6: Phosphoenolpyruvate => Pyruvate. ATP + Pyruvate <=> ADP + Phosphoenolpyruvate (R00200, EC 2.7.1.40). Catalysed by pyruvate kinase: pyk (RIN67_06990).

## Pentose phosphate pathway, archaea, fructose-6P => ribose-5P (module M00580, complete in this genome)
Step 1: D-Fructose 6-phosphate <=> D-arabino-Hex-3-ulose 6-phosphate. D-arabino-Hex-3-ulose 6-phosphate <=> D-Fructose 6-phosphate (R05339, EC 5.3.1.27). Catalysed by 6-phospho-3-hexuloisomerase: hxlB (RIN67_00950).
Step 2: D-arabino-Hex-3-ulose 6-phosphate <=> D-Ribulose 5-phosphate. D-Ribulose 5-phosphate + Formaldehyde <=> D-arabino-Hex-3-ulose 6-phosphate (R05338, EC 4.1.2.43). Catalysed by 3-hexulose-6-phosphate synthase: RIN67_00945.
Step 3: D-Ribulose 5-phosphate <=> D-Ribose 5-phosphate. Reaction R01056 (rpiA), as in step 5 of module M00004.

## Cysteine biosynthesis, serine => cysteine (module M00021, complete in this genome)
Step 1: L-Serine => O-Acetyl-L-serine. L-Serine + Acetyl-CoA <=> O-Acetyl-L-serine + CoA (R00586, EC 2.3.1.30). Catalysed by serine O-acetyltransferase: RIN67_09240.
Step 2: O-Acetyl-L-serine + Hydrogen sulfide => L-Cysteine. O-Acetyl-L-serine + Hydrogen sulfide <=> L-Cysteine + Acetate (R00897, EC 2.5.1.47). Catalysed by cysteine synthase: cysK (RIN67_09235).

## Phosphate acetyltransferase-acetate kinase pathway, acetyl-CoA => acetate (module M00579, complete in this genome)
Step 1: Acetyl-CoA <=> Acetyl phosphate. Acetyl-CoA + Orthophosphate <=> CoA + Acetyl phosphate (R00230, EC 2.3.1.8). Catalysed by phosphate acetyltransferase: pta (RIN67_09650).
Step 2: Acetyl phosphate <=> Acetate. ATP + Acetate <=> ADP + Acetyl phosphate (R00315, EC 2.7.2.1). Catalysed by acetate kinase: RIN67_01225, RIN67_05180, RIN67_06095.

## Further reactions
* Fumarate <=> (S)-Malate. (S)-Malate <=> Fumarate + H2O (R01082, EC 4.2.1.2). Catalysed by fumarate hydratase, class II: RIN67_09510.
* Acetoacetyl-CoA <=> Acetyl-CoA. 2 Acetyl-CoA <=> CoA + Acetoacetyl-CoA (R00238, EC 2.3.1.9). Catalysed by acetyl-CoA C-acetyltransferase: RIN67_00825.
* Pyruvate => Phosphoenolpyruvate. ATP + Pyruvate + H2O <=> AMP + Phosphoenolpyruvate + Orthophosphate (R00199, EC 2.7.9.2). Catalysed by pyruvate, water dikinase: ppsA (RIN67_07510).
* alpha-D-Glucose => alpha-D-Glucose 6-phosphate. ATP + alpha-D-Glucose <=> ADP + alpha-D-Glucose 6-phosphate (R01786, EC 2.7.1.2). Catalysed by glucokinase: RIN67_05690.
* Glycine => L-Serine. 5,10-Methylenetetrahydrofolate + Glycine + H2O <=> Tetrahydrofolate + L-Serine (R00945, EC 2.1.2.1). Catalysed by glycine hydroxymethyltransferase: glyA (RIN67_04710).
* Glycine => Ammonia. Glycine + Tetrahydrofolate + NAD+ <=> 5,10-Methylenetetrahydrofolate + Ammonia + CO2 + NADH + H+ (R01221, EC 1.4.1.27). Catalysed by dihydrolipoyl dehydrogenase: lpdA (RIN67_07755); glycine cleavage system H protein: RIN67_02875, RIN67_04790.
* Formate + Tetrahydrofolate => 10-Formyltetrahydrofolate. Tetrahydrofolate + Formate + ATP <=> ADP + Orthophosphate + 10-Formyltetrahydrofolate (R00943, EC 6.3.4.3). Catalysed by formate--tetrahydrofolate ligase: RIN67_06515.
* 10-Formyltetrahydrofolate => 5,10-Methenyltetrahydrofolate. 5,10-Methenyltetrahydrofolate + H2O <=> 10-Formyltetrahydrofolate + H+ (R01655, EC 3.5.4.9). Catalysed by methylenetetrahydrofolate dehydrogenase (NADP+) / methenyltetrahydrofolate cyclohydrolase: RIN67_05770.
* 5,10-Methenyltetrahydrofolate => 5,10-Methylenetetrahydrofolate. 5,10-Methylenetetrahydrofolate + NADP+ <=> 5,10-Methenyltetrahydrofolate + NADPH (R01220, EC 1.5.1.5). Catalysed by methylenetetrahydrofolate dehydrogenase (NADP+) / methenyltetrahydrofolate cyclohydrolase: RIN67_05770.
* Propanoyl-CoA => Propenoyl-CoA. Electron-transferring flavoprotein + Propanoyl-CoA <=> Reduced electron-transferring flavoprotein + Propenoyl-CoA (R04432, EC 1.3.8.1). Catalysed by butyryl-CoA dehydrogenase: RIN67_03365.
* 2-Dehydro-3-deoxy-D-gluconate => 2-Dehydro-3-deoxy-6-phospho-D-gluconate. ATP + 2-Dehydro-3-deoxy-D-gluconate <=> ADP + 2-Dehydro-3-deoxy-6-phospho-D-gluconate (R01541, EC 2.7.1.45). Catalysed by 2-dehydro-3-deoxygluconokinase: RIN67_00940.
* Dihydrolipoylprotein => Lipoylprotein. Dihydrolipoylprotein + NAD+ <=> Lipoylprotein + NADH + H+ (R03815, EC 1.8.1.4). Catalysed by dihydrolipoyl dehydrogenase: lpdA.
* D-Ribose 5-phosphate <=> 5-Phospho-alpha-D-ribose 1-diphosphate. ATP + D-Ribose 5-phosphate <=> AMP + 5-Phospho-alpha-D-ribose 1-diphosphate (R01049, EC 2.7.6.1). Catalysed by ribose-phosphate pyrophosphokinase: RIN67_07870, RIN67_10615.
* Pyruvate => Acetyl-CoA. Pyruvate + CoA + NAD+ <=> Acetyl-CoA + CO2 + NADH + H+ (R00209, EC 1.2.1.104). Catalysed by pyruvate dehydrogenase E1 component subunit alpha: pdhA (RIN67_07770); pyruvate dehydrogenase E1 component subunit beta: RIN67_07765; dihydrolipoyl dehydrogenase: lpdA; pyruvate dehydrogenase E2 component (dihydrolipoyllysine-residue acetyltransferase): RIN67_07760.
* Butanoyl-CoA => Crotonoyl-CoA. Butanoyl-CoA + FAD <=> FADH2 + Crotonoyl-CoA (R01175, EC 1.3.8.1). Catalysed by butyryl-CoA dehydrogenase: RIN67_03365.
* 2-Oxoglutarate => Succinyl-CoA. 2-Oxoglutarate + CoA + NAD+ <=> Succinyl-CoA + CO2 + NADH + H+ (R08549, EC 1.2.1.105). Catalysed by dihydrolipoyl dehydrogenase: lpdA.
* alpha-D-Glucose 6-phosphate <=> beta-D-Fructose 6-phosphate (R02740, EC 5.3.1.9). Catalysed by glucose-6-phosphate isomerase: RIN67_09390.
* Ammonia => Carbamoyl phosphate. ATP + Ammonia + HCO3- <=> ADP + Carbamoyl phosphate + H2O (R00150, EC 2.7.2.2). Catalysed by carbamate kinase: arcC (RIN67_00850), arcC (RIN67_11645), arcC (RIN67_11680).
* D-Gluconic acid => 6-Phospho-D-gluconate. ATP + D-Gluconic acid <=> ADP + 6-Phospho-D-gluconate (R01737, EC 2.7.1.12). Catalysed by gluconokinase: gntK (RIN67_08920).

## Modules complete in this genome
* Cysteine biosynthesis, serine => cysteine (M00021)
* Glycolysis, core module involving three-carbon compounds (M00002)
* Pentose phosphate pathway (Pentose phosphate cycle) (M00004)
* PRPP biosynthesis, ribose-5P => PRPP (M00005)
* Pentose phosphate pathway, oxidative phase, glucose-6P => ribulose-5P (M00006)
* Pentose phosphate pathway, non-oxidative phase, fructose-6P => ribose-5P (M00007)
* Phosphate acetyltransferase-acetate kinase pathway, acetyl-CoA => acetate (M00579)
* Pentose phosphate pathway, archaea, fructose-6P => ribose-5P (M00580)
* Pyruvate oxidation, pyruvate => acetyl-CoA (M00307)
